A KEGG organism pathway
Organism: Xylella fastidiosa Hib4 (Prokaryotes > Bacteria > other Gammaproteobacteria > Xylella)
Derived from the reference map by orthology, which does not show that the pathway is active here.

## Reaction sequence 1 (genes listed for only part of it)
1) 5-Phospho-alpha-D-ribose 1-diphosphate <=> 1-(5-Phospho-D-ribosyl)-ATP. 1-(5-Phospho-D-ribosyl)-ATP + Diphosphate <=> ATP + 5-Phospho-alpha-D-ribose 1-diphosphate (R01071, EC 2.4.2.17). Catalysed by ATP phosphoribosyltransferase: XFHB_08555.
2) 1-(5-Phospho-D-ribosyl)-ATP => Phosphoribosyl-AMP. 1-(5-Phospho-D-ribosyl)-ATP + H2O <=> Phosphoribosyl-AMP + Diphosphate (R04035, EC 3.6.1.31). Catalysed by phosphoribosyl-AMP cyclohydrolase / phosphoribosyl-ATP pyrophosphohydrolase: XFHB_08520.
3) Phosphoribosyl-AMP => 5-(5-Phospho-D-ribosylaminoformimino)-1-(5-phosphoribosyl)-imidazole-4-carboxamide. Phosphoribosyl-AMP + H2O <=> 5-(5-Phospho-D-ribosylaminoformimino)-1-(5-phosphoribosyl)-imidazole-4-carboxamide (R04037, EC 3.5.4.19). Catalysed by phosphoribosyl-AMP cyclohydrolase / phosphoribosyl-ATP pyrophosphohydrolase: XFHB_08520.
4) 5-(5-Phospho-D-ribosylaminoformimino)-1-(5-phosphoribosyl)-imidazole-4-carboxamide => N-(5'-Phospho-D-1'-ribulosylformimino)-5-amino-1-(5''-phospho-D-ribosyl)-4-imidazolecarboxamide. Reaction R04640. No gene is listed for this step.
5) N-(5'-Phospho-D-1'-ribulosylformimino)-5-amino-1-(5''-phospho-D-ribosyl)-4-imidazolecarboxamide => D-erythro-1-(Imidazol-4-yl)glycerol 3-phosphate. N-(5'-Phospho-D-1'-ribulosylformimino)-5-amino-1-(5''-phospho-D-ribosyl)-4-imidazolecarboxamide + L-Glutamine <=> D-erythro-1-(Imidazol-4-yl)glycerol 3-phosphate + 1-(5'-Phosphoribosyl)-5-amino-4-imidazolecarboxamide + L-Glutamate (R04558, EC 4.3.2.10). Catalysed by imidazole glycerol-phosphate synthase subunit HisF: hisF (XFHB_08525); imidazole glycerol-phosphate synthase subunit HisH: hisH (XFHB_08535).
6) D-erythro-1-(Imidazol-4-yl)glycerol 3-phosphate => 3-(Imidazol-4-yl)-2-oxopropyl phosphate. D-erythro-1-(Imidazol-4-yl)glycerol 3-phosphate <=> 3-(Imidazol-4-yl)-2-oxopropyl phosphate + H2O (R03457, EC 4.2.1.19). Catalysed by imidazoleglycerol-phosphate dehydratase / histidinol-phosphatase: hisB (XFHB_08540).
7) 3-(Imidazol-4-yl)-2-oxopropyl phosphate <=> L-Histidinol phosphate. L-Histidinol phosphate + 2-Oxoglutarate <=> 3-(Imidazol-4-yl)-2-oxopropyl phosphate + L-Glutamate (R03243, EC 2.6.1.9). Catalysed by histidinol-phosphate aminotransferase: XFHB_08545.
8) L-Histidinol phosphate => L-Histidinol. L-Histidinol phosphate + H2O <=> L-Histidinol + Orthophosphate (R03013, EC 3.1.3.15). Catalysed by imidazoleglycerol-phosphate dehydratase / histidinol-phosphatase: hisB.
9) L-Histidinol => L-Histidinal. L-Histidinol + NAD+ <=> L-Histidinal + NADH + H+ (R03012, EC 1.1.1.23). Catalysed by histidinol dehydrogenase: hisD (XFHB_08550).
10) L-Histidinal => L-Histidine. L-Histidinal + H2O + NAD+ <=> L-Histidine + NADH + H+ (R01163, EC 1.1.1.23). Catalysed by histidinol dehydrogenase: hisD.

## Further reactions
L-Glutamate + L-Cysteine => gamma-L-Glutamyl-L-cysteine. ATP + L-Glutamate + L-Cysteine <=> ADP + Orthophosphate + gamma-L-Glutamyl-L-cysteine (R00894, EC 6.3.2.2). Catalysed by glutamate---cysteine ligase: XFHB_04045.

The pathway described above: Histidine metabolism - Xylella fastidiosa Hib4
KEGG pathway xfh00340
Class: Metabolism > Amino acid metabolism

## Modules complete in this genome
Histidine biosynthesis, PRPP => histidine (M00026)
